Inositol phosphate metabolism in Escherichia coli KTE195
Subsystem of AGORA2 Escherichia coli KTE195, a genome-scale metabolic model of Escherichia coli KTE195, version 2.01. It holds 11 reactions and 10 genes.

1. 1-Phosphatidyl-1D-Myo-Inositol-3, 4-Bisphosphate 4-Phosphohydrolase, EC 3.1.3.66
   H2O + 1-phosphatidyl-1D-myo-inositol 3,4-bisphosphate(5-) -> 1-phosphatidyl-1D-myo-inositol 3-phosphate(3-) + phosphate  (cytosol)
   Genes: A151_RS21235
   Rhea 17196; KEGG R07299

2. Inositol-1, 4, 5-Trisphosphate 3-Kinase
   ATP + 1D-myo-inositol 1,4,5-trisphosphate(6-) -> ADP + H+ + 1D-myo-inositol 1,3,4,5-tetrakisphosphate(8-)  (cytosol)
   Genes: A151_RS15615 or WP_000570512.1
   MetaNetX MNXR101564

3. Inositol-1, 3, 4, 5-Trisphosphate 5-Phosphatase
   H2O + 1D-myo-inositol 1,3,4,5-tetrakisphosphate(8-) -> 1D-myo-inositol 1,3,4-trisphosphate(6-) + phosphate  (cytosol)
   Genes: WP_000589432.1
   MetaNetX MNXR100889

4. Inositol-1, 4, 5-Trisphosphate 5-Phosphatase
   H2O + 1D-myo-inositol 1,4,5-trisphosphate(6-) -> (1R,2R,3R,4R,5R,6S)-2,3,5,6-tetrahydroxy-4-(phosphonatooxy)cyclohexyl phosphate + phosphate  (cytosol)
   Genes: WP_000589432.1
   MetaNetX MNXR101565

5. Myo-Inositol 1-Phosphatase, EC 3.1.3.25
   H2O + 1D-myo-inositol 1-phosphate(2-) -> myo-inositol + phosphate  (cytosol)
   Genes: A151_RS07240
   Rhea 27673; KEGG R01185; MetaNetX MNXR101570

6. Inositol-3, 4-Bisphosphate 4-Phosphatase, EC 3.1.3.66
   H2O + 1D-myo-Inositol 3,4-bisphosphate -> 1D-myo-inositol 3-phosphate(2-) + phosphate  (cytosol)
   Genes: A151_RS21235
   MetaNetX MNXR100776

7. Myo-Inositol 3-Phosphatase, EC 3.1.3.25
   H2O + 1D-myo-inositol 3-phosphate(2-) -> myo-inositol + phosphate  (cytosol)
   Genes: A151_RS07240
   Rhea 30742; KEGG R01187; MetaNetX MNXR101574

8. Myo-Inositol 4-Phosphatase, EC 3.1.3.25
   H2O + 1D-myo-inositol 4-phosphate(2-) -> myo-inositol + phosphate  (cytosol)
   Genes: A151_RS07240
   Rhea 30738; KEGG R01186; MetaNetX MNXR101579

9. myo-Inositol-hexakisphosphate 6-phosphohydrolase
   H2O + myo-inositol hexakisphosphate(12-) <-> myo-inositol 1,3,4,5,6-pentakisphosphate(10-) + phosphate  (cytosol)
   Genes: WP_001132964.1 or A151_RS20110

10. Phosphatidylinositol-3,4,5-trisphosphate 3-phosphohydrolase
   H2O + 1-phosphatidyl-1D-myo-inositol 3,4,5-trisphosphate(7-) <-> phosphatidylinositol 4,5-bisphosphate + phosphate  (cytosol)
   Genes: WP_000491477.1

11. ATP:1-phosphatidyl-1D-myo-inositol-4-phosphate 5-phosphotransferase
   ATP + 1-phosphatidyl-1D-myo-inositol 4-phosphate(3-) <-> ADP + H+ + phosphatidylinositol 4,5-bisphosphate  (cytosol)
   Genes: WP_000193383.1 or WP_000818618.1